Pathway: Peptidoglycan biosynthesis - Shewanella putrefaciens 200
KEGG pathway shp00550
Organism: Shewanella putrefaciens 200 (Prokaryotes > Bacteria > other Gammaproteobacteria > Shewanella)
Projected from a reference pathway through KEGG orthologs, so not all of it need apply to this organism.
Class: Metabolism > Glycan biosynthesis and metabolism

## Reactions
* UDP-N-acetyl-alpha-D-glucosamine => UDP-N-acetyl-3-(1-carboxyvinyl)-D-glucosamine. Phosphoenolpyruvate + UDP-N-acetyl-alpha-D-glucosamine <=> UDP-N-acetyl-3-(1-carboxyvinyl)-D-glucosamine + Orthophosphate (R00660, EC 2.5.1.7). Catalysed by UDP-N-acetylglucosamine 1-carboxyvinyltransferase: Sput200_2700, Sput200_0657.
* UDP-N-acetyl-3-(1-carboxyvinyl)-D-glucosamine => UDP-N-acetylmuramate. UDP-N-acetylmuramate + NAD+ <=> UDP-N-acetyl-3-(1-carboxyvinyl)-D-glucosamine + NADH + H+ (R03191, EC 1.3.1.98). Catalysed by UDP-N-acetylmuramate dehydrogenase: Sput200_2701, Sput200_0148.
* UDP-N-acetylmuramate => UDP-N-acetylmuramoyl-L-alanine. ATP + UDP-N-acetylmuramate + L-Alanine <=> ADP + Orthophosphate + UDP-N-acetylmuramoyl-L-alanine (R03193, EC 6.3.2.8). Catalysed by UDP-N-acetylmuramate--alanine ligase: Sput200_0356.
* UDP-N-acetylmuramoyl-L-alanine => UDP-N-acetylmuramoyl-L-alanyl-D-glutamate. ATP + UDP-N-acetylmuramoyl-L-alanine + D-Glutamate <=> ADP + Orthophosphate + UDP-N-acetylmuramoyl-L-alanyl-D-glutamate (R02783, EC 6.3.2.9). Catalysed by UDP-N-acetylmuramoylalanine--D-glutamate ligase: Sput200_0353.
* UDP-N-acetylmuramoyl-L-alanyl-gamma-D-glutamyl-L-lysine + D-Alanyl-D-alanine => UDPMurNAc(oyl-L-Ala-D-gamma-Glu-L-Lys-D-Ala-D-Ala). ATP + UDP-N-acetylmuramoyl-L-alanyl-gamma-D-glutamyl-L-lysine + D-Alanyl-D-alanine <=> ADP + Orthophosphate + UDPMurNAc(oyl-L-Ala-D-gamma-Glu-L-Lys-D-Ala-D-Ala) (R04573, EC 6.3.2.10). Catalysed by UDP-N-acetylmuramoyl-tripeptide--D-alanyl-D-alanine ligase: Sput200_0351.
* UDPMurNAc(oyl-L-Ala-D-gamma-Glu-L-Lys-D-Ala-D-Ala) + di-trans,poly-cis-Undecaprenyl phosphate => MurAc(oyl-L-Ala-D-gamma-Glu-L-Lys-D-Ala-D-Ala)-diphospho-undecaprenol. UDPMurNAc(oyl-L-Ala-D-gamma-Glu-L-Lys-D-Ala-D-Ala) + di-trans,poly-cis-Undecaprenyl phosphate <=> UMP + MurAc(oyl-L-Ala-D-gamma-Glu-L-Lys-D-Ala-D-Ala)-diphospho-undecaprenol (R05629, EC 2.7.8.13). Catalysed by phospho-N-acetylmuramoyl-pentapeptide-transferase: Sput200_0352.
* MurAc(oyl-L-Ala-D-gamma-Glu-L-Lys-D-Ala-D-Ala)-diphospho-undecaprenol => Undecaprenyl-diphospho-N-acetylmuramoyl-(N-acetylglucosamine)-L-alanyl-gamma-D-glutamyl-L-lysyl-D-alanyl-D-alanine. MurAc(oyl-L-Ala-D-gamma-Glu-L-Lys-D-Ala-D-Ala)-diphospho-undecaprenol + UDP-N-acetyl-alpha-D-glucosamine <=> Undecaprenyl-diphospho-N-acetylmuramoyl-(N-acetylglucosamine)-L-alanyl-gamma-D-glutamyl-L-lysyl-D-alanyl-D-alanine + UDP (R05662, EC 2.4.1.227). Catalysed by UDP-N-acetylglucosamine--N-acetylmuramyl-(pentapeptide) pyrophosphoryl-undecaprenol N-acetylglucosamine transferase: Sput200_0355.
* UDP-N-acetylmuramoyl-L-alanyl-D-glutamate => UDP-N-acetylmuramoyl-L-alanyl-gamma-D-glutamyl-meso-2,6-diaminopimelate. ATP + UDP-N-acetylmuramoyl-L-alanyl-D-glutamate + meso-2,6-Diaminoheptanedioate <=> ADP + Orthophosphate + UDP-N-acetylmuramoyl-L-alanyl-gamma-D-glutamyl-meso-2,6-diaminopimelate (R02788, EC 6.3.2.13). Catalysed by UDP-N-acetylmuramoyl-L-alanyl-D-glutamate--2,6-diaminopimelate ligase: Sput200_0350.
* UDP-N-acetylmuramoyl-L-alanyl-gamma-D-glutamyl-meso-2,6-diaminopimelate + D-Alanyl-D-alanine => UDP-N-acetylmuramoyl-L-alanyl-D-glutamyl-6-carboxy-L-lysyl-D-alanyl-D-alanine. ATP + UDP-N-acetylmuramoyl-L-alanyl-gamma-D-glutamyl-meso-2,6-diaminopimelate + D-Alanyl-D-alanine <=> ADP + Orthophosphate + UDP-N-acetylmuramoyl-L-alanyl-D-glutamyl-6-carboxy-L-lysyl-D-alanyl-D-alanine (R04617, EC 6.3.2.10). Catalysed by UDP-N-acetylmuramoyl-tripeptide--D-alanyl-D-alanine ligase: Sput200_0351.
* UDP-N-acetylmuramoyl-L-alanyl-D-glutamyl-6-carboxy-L-lysyl-D-alanyl-D-alanine + di-trans,poly-cis-Undecaprenyl phosphate => Undecaprenyl-diphospho-N-acetylmuramoyl-L-alanyl-D-glutamyl-meso-2,6-diaminopimeloyl-D-alanyl-D-alanine. UDP-N-acetylmuramoyl-L-alanyl-D-glutamyl-6-carboxy-L-lysyl-D-alanyl-D-alanine + di-trans,poly-cis-Undecaprenyl phosphate <=> UMP + Undecaprenyl-diphospho-N-acetylmuramoyl-L-alanyl-D-glutamyl-meso-2,6-diaminopimeloyl-D-alanyl-D-alanine (R05630, EC 2.7.8.13). Catalysed by phospho-N-acetylmuramoyl-pentapeptide-transferase: Sput200_0352.
* Undecaprenyl-diphospho-N-acetylmuramoyl-L-alanyl-D-glutamyl-meso-2,6-diaminopimeloyl-D-alanyl-D-alanine => Undecaprenyl-diphospho-N-acetylmuramoyl-(N-acetylglucosamine)-L-alanyl-D-glutamyl-meso-2,6-diaminopimeloyl-D-alanyl-D-alanine. Undecaprenyl-diphospho-N-acetylmuramoyl-L-alanyl-D-glutamyl-meso-2,6-diaminopimeloyl-D-alanyl-D-alanine + UDP-N-acetyl-alpha-D-glucosamine <=> Undecaprenyl-diphospho-N-acetylmuramoyl-(N-acetylglucosamine)-L-alanyl-D-glutamyl-meso-2,6-diaminopimeloyl-D-alanyl-D-alanine + UDP (R05032, EC 2.4.1.227). Catalysed by UDP-N-acetylglucosamine--N-acetylmuramyl-(pentapeptide) pyrophosphoryl-undecaprenol N-acetylglucosamine transferase: Sput200_0355.
* UDP-N-acetyl-3-(1-carboxyvinyl)-D-glucosamine => UDP-N-acetylmuramate. UDP-N-acetylmuramate + NADP+ <=> UDP-N-acetyl-3-(1-carboxyvinyl)-D-glucosamine + NADPH + H+ (R03192, EC 1.3.1.98). Catalysed by UDP-N-acetylmuramate dehydrogenase: Sput200_2701, Sput200_0148.
* D-Alanine <=> D-Alanyl-D-alanine. ATP + 2 D-Alanine <=> ADP + Orthophosphate + D-Alanyl-D-alanine (R01150, EC 6.3.2.4). Catalysed by D-alanine-D-alanine ligase: Sput200_2193.
* trans,trans-Farnesyl diphosphate => di-trans,poly-cis-Undecaprenyl diphosphate. trans,trans-Farnesyl diphosphate + 8 Isopentenyl diphosphate <=> di-trans,poly-cis-Undecaprenyl diphosphate + 8 Diphosphate (R06447, EC 2.5.1.31). Catalysed by undecaprenyl diphosphate synthase: Sput200_1362.
* di-trans,poly-cis-Undecaprenyl diphosphate => di-trans,poly-cis-Undecaprenyl phosphate. di-trans,poly-cis-Undecaprenyl diphosphate + H2O <=> di-trans,poly-cis-Undecaprenyl phosphate + Orthophosphate (R05627, EC 3.6.1.27). Catalysed by undecaprenyl-diphosphatase: Sput200_1117; undecaprenyl-diphosphatase: Sput200_0434.

## Other genes on the map
* Sput200_3170: monofunctional biosynthetic peptidoglycan transglycosylase [K03814; EC 2.4.99.28]
* Sput200_4024: penicillin-binding protein, 1A family [K05366; EC 2.4.99.28, 3.4.16.4]
* Sput200_0587: penicillin-binding protein 1B [K05365; EC 2.4.99.28, 3.4.16.4]
* Sput200_3013: penicillin-binding protein 2 [K05515; EC 3.4.16.4]
* Sput200_0349: Peptidoglycan glycosyltransferase [K03587; EC 3.4.16.4]
* Sput200_3017: Beta-lactamase [K07258; EC 3.4.16.4]
* Sput200_1976: D-alanyl-D-alanine carboxypeptidase/D-alanyl-D-alanine-endopeptidase [K07259; EC 3.4.16.4, 3.4.21.-]
